AGORA2 Staphylococcus aureus subsp aureus MRGR3: Starch and sucrose metabolism
Organism: Staphylococcus aureus subsp aureus MRGR3
5 reactions and 4 genes.

- Water + Sucrose 6-phosphate → D-Fructose + D-Glucose 6-phosphate in the cytosol. beta-fructofuranosidase (EC 3.2.1.26), no gene assigned.
- Water + Maltose → 2 D-glucose in the cytosol. Alpha-Glucosidase (EC 3.2.1.20), encoded by MRGR3_RS16900.
- Water + Maltose 6-phosphate → D-Glucose 6-phosphate + D-glucose in the cytosol. maltose-6-phosphate hydrolase (EC 3.2.1.122), no gene assigned.
- Acetyl-CoA + Maltose ⇌ Acetyl-maltose + Coenzyme A in the cytosol. maltose O-acetyltransferase (EC 2.3.1.79), encoded by MRGR3_RS10270 or MRGR3_RS18385.
- Water + alpha,alpha-Trehalose 6-phosphate → D-Glucose 6-phosphate + D-glucose in the cytosol. trehalose-6-phosphate hydrolase (EC 3.2.1.93), encoded by MRGR3_RS15960.